Parabacteroides_distasonis_MODEL (pavan-kumar-s/community_modelling): Streptomycin biosynthesis
Organism: Parabacteroides distasonis
7 reactions and 22 genes.
The model file names no subsystems; reactions are grouped by the subsystem or pathway that their identifiers have in BiGG, VMH, KEGG or MetaCyc, so a group may be only a fragment of its pathway.

1. ATP:D-glucose 6-phosphotransferase, EC 2.7.1.2, 2.7.1.1
   ATP + D-Glucose <-> ADP + H+ + D-glucose-6-phosphate  (cytosol)
   Genes: Parabacteroides_distasonis.CDS.3785 or Parabacteroides_distasonis.CDS.917

2. dTTP:alpha-D-glucose-1-phosphate thymidylyltransferase, EC 2.7.7.24
   Glucose-1-phosphate + TTP -> PPi + dTDPglucose  (cytosol)
   Genes: Parabacteroides_distasonis.CDS.305 and Parabacteroides_distasonis.CDS.1413 and Parabacteroides_distasonis.CDS.3445

3. dTDPglucose 4,6-hydro-lyase, EC 4.2.1.46
   dTDPglucose -> H2O + dTDP-4-oxo-6-deoxy-D-glucose  (cytosol)
   Genes: Parabacteroides_distasonis.CDS.1410 and Parabacteroides_distasonis.CDS.1638 and Parabacteroides_distasonis.CDS.3444 and Parabacteroides_distasonis.CDS.1652

4. dTDP-4-dehydro-6-deoxy-D-glucose 3,5-epimerase, EC 5.1.3.13
   dTDP-4-oxo-6-deoxy-D-glucose <-> dTDP-4-oxo-L-rhamnose  (cytosol)
   Genes: Parabacteroides_distasonis.CDS.1072 and Parabacteroides_distasonis.CDS.223 and Parabacteroides_distasonis.CDS.1412 and Parabacteroides_distasonis.CDS.1637

5. dTDP-6-deoxy-L-mannose:NADP+ 4-oxidoreductase, EC 1.1.1.133
   NADP + dTDP-rhamnose <-> NADPH + H+ + dTDP-4-oxo-L-rhamnose  (cytosol)
   Genes: Parabacteroides_distasonis.CDS.1411 and Parabacteroides_distasonis.CDS.2353

6. 1D-myo-Inositol 3-phosphate phosphohydrolase, EC 3.1.3.25
   H2O + Inositol 3-phosphate -> Phosphate + L-Inositol  (cytosol)
   Genes: Parabacteroides_distasonis.CDS.2504

7. myo-Inositol:NAD+ 2-oxidoreductase, EC 1.1.1.18
   NAD + L-Inositol <-> NADH + H+ + 2-Inosose  (cytosol)
   Genes: (Parabacteroides_distasonis.CDS.2585 and Parabacteroides_distasonis.CDS.1693 and Parabacteroides_distasonis.CDS.1898 and Parabacteroides_distasonis.CDS.2481 and Parabacteroides_distasonis.CDS.1724 and Parabacteroides_distasonis.CDS.2478) or (Parabacteroides_distasonis.CDS.2585 and Parabacteroides_distasonis.CDS.1693 and Parabacteroides_distasonis.CDS.1898 and Parabacteroides_distasonis.CDS.2481 and Parabacteroides_distasonis.CDS.1724 and Parabacteroides_distasonis.CDS.2478)